AGORA2 Salmonella enterica subsp enterica serovar Enteritidis str 642044 4 1: Purine catabolism
Organism: Salmonella enterica subsp enterica serovar Enteritidis str 642044 4 1
17 reactions and 24 genes.

- 5-amino-1-(5-phospho-D-ribosyl)imidazole-4-carboxylate + proton => 5-amino-1-(5-phospho-D-ribosyl)imidazole + Carbon dioxide in the cytosol. 5aizc decarboxylase (EC 4.1.1.21), encoded by (SEEE4441_RS45250 and SEEE4441_RS45245) or SEEE4441_RS45245 or SEEE4441_RS45250. MetaNetX MNXR81638.
- 5-Hydroxyisourate + Water <=> 5-Hydroxy-2-oxo-4-ureido-2,5-dihydro-1H-imidazole-5-carboxylate + proton in the cytosol. 5-Hydroxyisourate amidohydrolase, encoded by WP_000459957.1 or SEEE4441_RS42120 or WP_000126603.1.
- Adenosine + Water + proton => Inosine + Ammonium in the cytosol. Adenosine Deaminase (EC 3.5.4.4), encoded by SEEE4441_RS33590 or WP_000565571.1. Rhea 24411; KEGG R01560; MetaNetX MNXR95432.
- Inosine + hydrogenphosphate <=> Hypoxanthine + alpha-D-Ribose 1-phosphate in the cytosol. Purine-Nucleoside Phosphorylase (Inosine) (EC 2.4.2.1, 2.4.2.15), encoded by SEEE4441_RS30970 or SEEE4441_RS37500 or (WP_001119748.1 or WP_000224865.1). Rhea 27649; KEGG R01863; MetaNetX MNXR103347.
- Deoxyinosine + hydrogenphosphate <=> 2-Deoxy-D-ribose 1-phosphate + Hypoxanthine in the cytosol. Purine-Nucleoside Phosphorylase (Deoxyinosine) (EC 2.4.2.1, 2.4.2.4), encoded by SEEE4441_RS30970 or SEEE4441_RS37500 or (WP_000224865.1 or WP_001119748.1). Rhea 27753; KEGG R02748; MetaNetX MNXR103348.
- 2-deoxyadenosine + hydrogenphosphate <=> 2-Deoxy-D-ribose 1-phosphate + Adenine in the cytosol. Purine-Nucleoside Phosphorylase (Deoxyadenosine) (EC 2.4.2.1), encoded by SEEE4441_RS30970 or SEEE4441_RS37500 or (WP_001119748.1 or WP_000224865.1). Rhea 27745; KEGG R02557; MetaNetX MNXR103344.
- Deoxyguanosine + hydrogenphosphate <=> 2-Deoxy-D-ribose 1-phosphate + Guanine in the cytosol. Purine-Nucleoside Phosphorylase (Deoxyguanosine) (EC 2.4.2.1, 2.4.2.4), encoded by SEEE4441_RS30970 or SEEE4441_RS37500 or (WP_001119748.1 or WP_000224865.1). Rhea 27741; KEGG R01969; MetaNetX MNXR103346.
- Guanine + Water + proton => Ammonium + Xanthine in the cytosol. Guanine Deaminase (EC 3.5.4.3), encoded by WP_000565571.1 or SEEE4441_RS33590. Rhea 14668; KEGG R01676; MetaNetX MNXR100464.
- 5-Phospho-alpha-D-ribose 1-diphosphate + Xanthine => Diphosphate + Xanthosine 5-phosphate in the cytosol. xanthine phosphoribosyltransferase (EC 2.4.2.22, 2.4.2.8), encoded by SEEE4441_RS28745 or SEEE4441_RS44190 or WP_001292018.1. KEGG R02142; MetaNetX MNXR105243.
- Guanosine + hydrogenphosphate <=> Guanine + alpha-D-Ribose 1-phosphate in the cytosol. Purine-Nucleoside Phosphorylase (Guanosine) (EC 2.4.2.1, 2.4.2.15), encoded by SEEE4441_RS30970 or SEEE4441_RS37500 or (WP_000224865.1 or WP_001119748.1). Rhea 13236; KEGG R02147; MetaNetX MNXR103345.
- Nebularine + hydrogenphosphate <=> Purine + alpha-D-Ribose 1-phosphate in the cytosol. Purine nucleoside:orthophosphate ribosyltransferase, encoded by WP_001119748.1 or WP_000224865.1.
- Adenosine + Water => Adenine + D-ribose in the cytosol. adenosine hydrolase (EC 3.2.2.8), encoded by SEEE4441_RS30590. MetaNetX MNXR68287.
- Allantoin + Water => allantoate + proton in the cytosol. allantoinase (EC 3.5.2.5), encoded by SEEE4441_RS45195. MetaNetX MNXR81659.
- allantoate + Water <=> (-)-Ureidoglycolate + Urea in the cytosol. Allantoate amidinohydrolase (EC 3.5.3.4), encoded by WP_000195683.1. MetaNetX MNXR665.
- Nicotinamide adenine dinucleotide + (-)-Ureidoglycolate => proton + Nicotinamide adenine dinucleotide - reduced + Oxalureate in the cytosol. ureidoglycolate dehydrogenase (EC 1.1.1.154), encoded by (SEEE4441_RS45220 or WP_000104231.1 or WP_000703943.1) or (SEEE4441_RS45220 or WP_000703943.1 or WP_000104231.1). MetaNetX MNXR5296.
- Nicotinamide adenine dinucleotide phosphate + (-)-Ureidoglycolate <=> proton + Nicotinamide adenine dinucleotide phosphate - reduced + Oxalureate in the cytosol. (S)-urdglyc[c]:nad[c]P+ oxidoreductase (EC 1.1.1.154), encoded by (SEEE4441_RS45220 or WP_000104231.1 or WP_000703943.1) or (WP_000104231.1 or WP_000703943.1 or SEEE4441_RS45220). MetaNetX MNXR6856.
- Water + IMP => Inosine + hydrogenphosphate in the cytosol. 5-Nucleotidase (IMP) (EC 3.1.3.5, 3.1.3.99), encoded by SEEE4441_RS47890 or SEEE4441_RS40080 or SEEE4441_RS45060 or SEEE4441_RS30685. Rhea 27721; KEGG R01126; MetaNetX MNXR102030.